Cardiolipin Biosynthesis CL(18:0/18:3(9Z,12Z,15Z)/18:3(9Z,12Z,15Z)/20:3(5Z,8Z,11Z)) (SMP0084661, PW085679)

Organism: Caenorhabditis elegans
Category: Metabolite Pathway / Metabolic

Summary:
Cardiolipin (CL) is an important component of the inner mitochondrial membrane where it constitutes about 20% of the total lipid composition. It is essential for the optimal function of numerous enzymes that are involved in mitochondrial energy metabolism (Wikipedia). Cardiolipin biosynthesis occurs mainly in the mitochondria, but there also exists an alternative synthesis route for CDP-diacylglycerol that takes place in the endoplasmic reticulum. This second route may supplement this pathway. All membrane-localized enzymes are coloured dark green in the image. First, dihydroxyacetone phosphate (or glycerone phosphate) from glycolysis is used by the cytosolic enzyme glycerol-3-phosphate dehydrogenase [NAD(+)] to synthesize sn-glycerol 3-phosphate. Second, the mitochondrial outer membrane enzyme glycerol-3-phosphate acyltransferase esterifies an acyl-group to the sn-1 position of sn-glycerol 3-phosphate to form 1-acyl-sn-glycerol 3-phosphate (lysophosphatidic acid or LPA). Third, the enzyme 1-acyl-sn-glycerol-3-phosphate acyltransferase converts LPA into phosphatidic acid (PA or 1,2-diacyl-sn-glycerol 3-phosphate) by esterifying an acyl-group to the sn-2 position of the glycerol backbone. PA is then transferred to the inner mitochondrial membrane to continue cardiolipin synthesis. Fourth, magnesium-dependent phosphatidate cytidylyltransferase catalyzes the conversion of PA into CDP-diacylglycerol. Fifth, CDP-diacylglycerol--glycerol-3-phosphate 3-phosphatidyltransferase synthesizes phosphatidylglycerophosphate (PGP). Sixth, phosphatidylglycerophosphatase and protein-tyrosine phosphatase dephosphorylates PGP to form phosphatidylglycerol (PG). Last, cardiolipin synthase catalyzes the synthesis of cardiolipin by transferring a phosphatidyl group from a second CDP-diacylglycerol to PG.

Proteins:
Probable glycerol-3-phosphate dehydrogenase 2 (gpdh-2, P34517); Probable cardiolipin synthase (CMP-forming) (crls-1, O01916); Uncharacterized protein (F13D11.3, Q19388); CDP-diacylglycerol--glycerol-3-phosphate 3-phosphatidyltransferase (pgs-1, Q9BL79); Phosphatidate cytidylyltransferase (cdgs-1, P53439); Putative 1-acyl-sn-glycerol-3-phosphate acyltransferase acl-1 (acl-1, Q93841); Probable glycerol-3-phosphate acyltransferase, mitochondrial (acl-6, Q22949)

Metabolites:
CDP-DG(18:0/18:3(9Z,12Z,15Z)); CDP-DG(18:3(9Z,12Z,15Z)/20:3(5Z,8Z,11Z)); CL(18:0/18:3(9Z,12Z,15Z)/18:3(9Z,12Z,15Z)/20:3(5Z,8Z,11Z)); Coenzyme A; Cytidine monophosphate; Cytidine triphosphate; Dihydroxyacetone phosphate; Glycerol 3-phosphate; Hydrogen Ion; LPA(18:0/0:0); NAD; NADH; PA(18:0/18:3(9Z,12Z,15Z)); PG(18:0/18:3(9Z,12Z,15Z)); PGP(18:0/18:3(9Z,12Z,15Z)); Phosphate; Pyrophosphate; Stearoyl-CoA; Water; alpha-Linolenoyl-CoA

Steps:
1. NADH + Dihydroxyacetone phosphate + Hydrogen Ion => NAD + Glycerol 3-phosphate; catalyst: Glycerol-3-phosphate dehydrogenase [NAD(+)], cytoplasmic (gpdh-2)
2. Stearoyl-CoA + Glycerol 3-phosphate => Coenzyme A + LPA(18:0/0:0); catalyst: Probable glycerol-3-phosphate acyltransferase, mitochondrial (acl-6)
3. LPA(18:0/0:0) + alpha-Linolenoyl-CoA => Coenzyme A + PA(18:0/18:3(9Z,12Z,15Z)); catalyst: Putative 1-acyl-sn-glycerol-3-phosphate acyltransferase acl-1 (acl-1)
4. Transport: PA(18:0/18:3(9Z,12Z,15Z)) [Mitochondrial Outer Membrane] => PA(18:0/18:3(9Z,12Z,15Z)) [Mitochondrial Inner Membrane]
5. PA(18:0/18:3(9Z,12Z,15Z)) + Cytidine triphosphate => CDP-DG(18:0/18:3(9Z,12Z,15Z)) + Pyrophosphate; catalyst: Phosphatidate cytidylyltransferase (cdgs-1); EC 2.7.7.41
6. CDP-DG(18:0/18:3(9Z,12Z,15Z)) + Glycerol 3-phosphate => Cytidine monophosphate + PGP(18:0/18:3(9Z,12Z,15Z)); catalyst: CDP-diacylglycerol--glycerol-3-phosphate 3-phosphatidyltransferase (pgs-1); EC 2.7.8.5
7. Water + PGP(18:0/18:3(9Z,12Z,15Z)) => Phosphate + PG(18:0/18:3(9Z,12Z,15Z)); catalyst: Uncharacterized protein (F13D11.3)
8. CDP-DG(18:3(9Z,12Z,15Z)/20:3(5Z,8Z,11Z)) + PG(18:0/18:3(9Z,12Z,15Z)) => Cytidine monophosphate + CL(18:0/18:3(9Z,12Z,15Z)/18:3(9Z,12Z,15Z)/20:3(5Z,8Z,11Z)); catalyst: Probable cardiolipin synthase (CMP-forming) (crls-1)

Linked pathways:
Glycolysis via Dihydroxyacetone phosphate

References:
PMID 22409430, PMID 28978773, PMID 26121959, PMID 7906398, PMID 9851916, PMID 24449268